Lactobacillus fermentum strain 103 (Tjmoutinho/Lactobacillus): Reactions with no subsystem (part 1 of 2)
Organism: Limosilactobacillus fermentum
281 reactions and 215 genes.

reaction | equation | compartment | EC | gene rule | PMID
rxn00390_c: N-Acyl-L-aspartate amidohydrolase | H2O + N-Acyl-L-aspartate <=> L-Aspartate + Carboxylic acid | cytosol | 3.5.1.15 | 1613_._167_._peg_._1232 | -
rxn12637_c: aminopeptidase | H2O + gly-asp-L <=> Glycine + L-Aspartate | cytosol | 3.4.13.18 | 1613_._167_._peg_._372 or 1613_._167_._peg_._1547 | -
rxn12846_c: Gly-Phe aminopeptidase | H2O + Gly-Phe <=> Glycine + L-Phenylalanine | cytosol | 3.4.11.2 | 1613_._167_._peg_._372 or 1613_._167_._peg_._1547 | -
rxn12641_c: aminopeptidase | H2O + L-alanylglycine <=> Glycine + L-Alanine | cytosol | 3.4.13.18 | 1613_._167_._peg_._372 or 1613_._167_._peg_._1547 | -
rxn12847_c: Gly-Try aminopeptidase | H2O + Gly-Tyr <=> Glycine + L-Tyrosine | cytosol | 3.4.11.2 | 1613_._167_._peg_._372 or 1613_._167_._peg_._1547 | -
rxn12646_c: aminopeptidase | H2O + Gly-Gln <=> Glycine + L-Glutamine | cytosol | 3.4.13.18 | 1613_._167_._peg_._372 or 1613_._167_._peg_._1547 | -
rxn12844_c: Gly-Cys aminopeptidase | H2O + Gly-Cys <=> Glycine + L-Cysteine | cytosol | 3.4.11.2 | 1613_._167_._peg_._372 or 1613_._167_._peg_._1547 | -
rxn12634_c: methionyl aminopeptidase | H2O + gly-glu-L <=> L-Glutamate + Glycine | cytosol | - | 1613_._167_._peg_._372 or 1613_._167_._peg_._1547 | -
rxn01210_c: 10-Formyltetrahydrofolate:L-glutamate ligase (ADP-forming) | ATP + L-Glutamate + 10-Formyltetrahydrofolate => ADP + Phosphate + H+ + 10-Formyl-THF-L-glutamate | cytosol | 6.3.2.12, 6.3.2.17 | (1613_._167_._peg_._1026 or 1613_._167_._peg_._2109) and (1613_._167_._peg_._1026 or 1613_._167_._peg_._2109) | -
rxn12640_c: methionyl aminopeptidase | H2O + ala-L-glu-L <=> L-Glutamate + L-Alanine | cytosol | - | 1613_._167_._peg_._372 or 1613_._167_._peg_._1547 | -
rxn02339_c: 4-Hydroxy-L-glutamate:2-oxoglutarate aminotransferase | 2-Oxoglutarate + 4-Hydroxy-L-glutamate <=> L-Glutamate + 4-Hydroxy-2-oxoglutarate | cytosol | 2.6.1.23 | 1613_._167_._peg_._1345 or 1613_._167_._peg_._2034 or 1613_._167_._peg_._549 or 1613_._167_._peg_._96 | -
rxn00181_c: ATP:L-glutamate 1-phosphotransferase | ATP + L-Glutamate + H+ <=> ADP + L-Glutamyl 1-phosphate | cytosol | 2.7.2.13 | 1613_._167_._peg_._692 | -
bio1: GramPositiveBiomass auto biomass | 41.2914 ATP + 0.00793966 NAD + 0.00793966 NADP + 0.00793966 CoA + 0.00793966 FAD + 0.00793966 Pyridoxal phosphate + 0.00793966 S-Adenosyl-L-methionine + 0.261005 L-Glutamate + 0.00793966 Heme + 0.00793966 Mn2+ + 0.409331 Glycine + 0.00793966 Zn2+ + 0.267561 L-Alanine + 0.0424026 GTP + 0.323695 L-Lysine + 0.148326 L-Aspartate + 0.00793966 GSH + 0.00793966 Sulfate + 0.193398 L-Arginine + 0.0261242 CTP + 0.261005 L-Glutamine + 0.216753 L-Serine + 0.00793966 TPP + 0.00793966 Cu2+ + 0.113498 L-Methionine + 0.0282247 UTP + 0.00793966 Ca2+ + 0.0544956 L-Tryptophan + 0.176189 L-Phenylalanine + 41.257 H+ + 0.11104 L-Tyrosine + 0.056954 L-Cysteine + 0.00793966 Tetrahydrofolate + 0.00793966 Cl- + 0.34746 L-Leucine + 0.0129662 dATP + 0.00793966 Putrescine + 0.0819482 L-Histidine + 0.161028 L-Proline + 0.148326 L-Asparagine + 0.00793966 Co2+ + 0.307716 L-Valine + 0.186842 L-Threonine + 0.00793966 Calomide + 0.00793966 10-Formyltetrahydrofolate + 0.00793966 K+ + 0.00793966 Riboflavin + 0.0139067 dGTP + 0.00793966 Mg + 0.00793966 Spermidine + 0.270429 L-Isoleucine + 0.00793966 5-Methyltetrahydrofolate + 0.0139067 dCTP + 0.0129662 TTP + 0.00793966 Siroheme + 0.00180606 Bactoprenyl diphosphate + 0.00793966 Fe2+ + 0.00793966 fe3 + 0.00180606 tcam + 0.00793966 ACP + 0.00793966 2-Demethylmenaquinone 8 + 0.00793966 Menaquinone 8 + 0.00858713 phosphatidylethanolamine dioctadecanoyl + 0.00858713 Phosphatidylglycerol dioctadecanoyl + 0.00793966 Ubiquinone-8 + 0.00180606 Peptidoglycan polymer (n subunits) + 0.00180606 glycerol teichoic acid (n=45), linked, unsubstituted + 0.00180606 glycerol teichoic acid (n=45), linked, D-ala substituted + 0.00180606 glycerol teichoic acid (n=45), linked, glucose substituted + 0.00858713 Diisoheptadecanoylphosphatidylethanolamine + 0.00858713 Dianteisoheptadecanoylphosphatidylethanolamine + 0.00858713 Diisoheptadecanoylphosphatidylglycerol + 0.00858713 Dianteisoheptadecanoylphosphatidylglycerol + 0.00180606 Stearoyllipoteichoic acid (n=24), linked, unsubstituted + 0.00180606 Isoheptadecanoyllipoteichoic acid (n=24), linked, unsubstituted + 0.00180606 Anteisoheptadecanoyllipoteichoic acid (n=24), linked, unsubstituted + 0.00180606 Stearoyllipoteichoic acid (n=24), linked, glucose substituted + 0.00180606 Isoheptadecanoyllipoteichoic acid (n=24), linked, glucose substituted + 0.00180606 Anteisoheptadecanoyllipoteichoic acid (n=24), linked, glucose substituted + 0.00180606 Stearoyllipoteichoic acid (n=24), linked, N-acetyl-D-glucosamine + 0.00180606 Isoheptadecanoyllipoteichoic acid (n=24), linked, N-acetyl-D-glucosamine + 0.00180606 Anteisoheptadecanoyllipoteichoic acid (n=24), linked, N-acetyl-D-glucosamine + 0.00180606 Stearoyllipoteichoic acid (n=24), linked, D-alanine substituted + 0.00180606 Isoheptadecanoyllipoteichoic acid (n=24), linked, D-alanine substituted + 0.00180606 Anteisoheptadecanoyllipoteichoic acid (n=24), linked, D-alanine substituted + 0.00858713 Stearoylcardiolipin (B. subtilis) + 0.00858713 Isoheptadecanoylcardiolipin (B. subtilis) + 0.00858713 Anteisoheptadecanoylcardiolipin (B. subtilis) + Protein biosynthesis + DNA replication + RNA transcription => 45.354 H2O + 41.257 ADP + 41.2491 Phosphate + 0.184892 PPi + 0.00793966 Dimethylbenzimidazole + 0.00793966 Cobinamide + Biomass + 0.00793966 apo-ACP + 0.00722423 Peptidoglycan polymer (n-1 subunits) | cytosol | - | - | -
rxn10199_c: Peptidoglycan subunit synthesis | Undecaprenyl-diphospho-N-acetylmuramoyl--N-acetylglucosamine-L-ala-D-glu-meso-2-6-diaminopimeloyl-D-ala-D-ala + Peptidoglycan polymer (n-1 subunits) <=> Bactoprenyl diphosphate + Peptidoglycan polymer (n subunits) | cytosol | - | 1613_._167_._peg_._1020 or 1613_._167_._peg_._1210 | -
rxn10194_c: Teichoic acid (unsubstituted) export | Prenol-45n teichoic acid + Peptidoglycan polymer (n-1 subunits) => H+ + Undecaprenylphosphate + glycerol teichoic acid (n=45), linked, unsubstituted | cytosol | 3.6.3.40 | - | -
rxn10196_c: Teichoic acid (D-alanine substituted) export | Prenol-45n teichoic acid-alanine substituted + Peptidoglycan polymer (n-1 subunits) => H+ + Undecaprenylphosphate + glycerol teichoic acid (n=45), linked, D-ala substituted | cytosol | 3.6.3.40 | - | -
rxn10195_c: Teichoic acid (glucose substituted) export | Prenol-45n teichoic acid-glucose substituted + Peptidoglycan polymer (n-1 subunits) => H+ + Undecaprenylphosphate + glycerol teichoic acid (n=45), linked, glucose substituted | cytosol | 3.6.3.40 | - | -
rxn12644_c: methionyl aminopeptidase | H2O + ala-L-Thr-L <=> L-Alanine + L-Threonine | cytosol | - | 1613_._167_._peg_._372 or 1613_._167_._peg_._1547 | -
rxn12639_c: aminopeptidase | H2O + Ala-Gln <=> L-Alanine + L-Glutamine | cytosol | 3.4.13.18 | 1613_._167_._peg_._372 or 1613_._167_._peg_._1547 | -
rxn12633_c: aminopeptidase | H2O + ala-L-asp-L <=> L-Alanine + L-Aspartate | cytosol | 3.4.13.18 | 1613_._167_._peg_._372 or 1613_._167_._peg_._1547 | -
rxn12642_c: aminopeptidase | H2O + Ala-His <=> L-Alanine + L-Histidine | cytosol | 3.4.13.18 | 1613_._167_._peg_._372 or 1613_._167_._peg_._1547 | -
rxn12636_c: methionyl aminopeptidase | H2O + H+ + met-L-ala-L <=> L-Alanine + L-Methionine | cytosol | - | 1613_._167_._peg_._372 or 1613_._167_._peg_._1547 | -
rxn12635_c: aminopeptidase | H2O + Gly-Met <=> Glycine + L-Methionine | cytosol | 3.4.13.18 | 1613_._167_._peg_._372 or 1613_._167_._peg_._1547 | -
rxn12845_c: Gly-Leu aminopeptidase | H2O + Gly-Leu <=> Glycine + L-Leucine | cytosol | 3.4.11.2 | 1613_._167_._peg_._372 or 1613_._167_._peg_._1547 | -
rxn03094_c: Glycodeoxycholate amidohydrolase | H2O + Glycodeoxycholate <=> Glycine + Deoxycholate | cytosol | 3.5.1.24 | 1613_._167_._peg_._1267 or 1613_._167_._peg_._1939 | -
rxn12645_c: methionyl aminopeptidase | H2O + gly-asn-L <=> Glycine + L-Asparagine | cytosol | - | 1613_._167_._peg_._372 or 1613_._167_._peg_._1547 | -
rxn03095_c: Taurodeoxycholate amidohydrolase | H2O + Taurodeoxycholate <=> Taurine + Deoxycholate | cytosol | 3.5.1.24 | 1613_._167_._peg_._1267 or 1613_._167_._peg_._1939 | -
rxn00859_c: L-Histidinol:NAD+ oxidoreductase | H2O + 2 NAD + L-Histidinol <=> 2 NADH + 3 H+ + L-Histidine | cytosol | 1.1.1.23 | 1613_._167_._peg_._711 | -
rxn09310_c: thiazole phosphate synthesis | ATP + L-Tyrosine + L-Cysteine + 1-deoxy-D-xylulose5-phosphate => H2O + CO2 + PPi + AMP + L-Alanine + 2 H+ + 4-Methyl-5--2-phosphoethyl-thiazole + 4-Hydroxy-benzylalcohol | cytosol | - | 1613_._167_._peg_._736 | -
rxn01816_c: O-Succinyl-L-homoserine succinate-lyase (adding cysteine) | Succinate + H+ + Cystathionine <=> L-Cysteine + O-Succinyl-L-homoserine | cytosol | 2.5.1.48 | 1613_._167_._peg_._1918 | -
rxn06062_c: O-Acylcarnitine acylhydrolase | H2O + O-Acylcarnitine <=> Carboxylic acid + H+ + Carnitine | cytosol | 3.1.1.28 | 1613_._167_._peg_._305 or 1613_._167_._peg_._761 | -
rxn05824_c: Acyl-CoA hydrolase | H2O + Acyl-CoA <=> CoA + Carboxylic acid + 2 H+ | cytosol | 3.1.2.18, 3.1.2.19, 3.1.2.20 | 1613_._167_._peg_._1059 | -
rxn07056_c: rxn07056 | H2O + Amide <=> NH3 + Carboxylic acid | cytosol | 3.5.1.1, 3.5.1.12, 3.5.1.19 | 1613_._167_._peg_._2016 | -
rxn10298_c: palmitoyl-lipoteichoic acid synthesis (n=24), linked, glucose substituted | 24 UDP-glucose + Palmitoyllipoteichoic acid (n=24), linked, unsubstituted <=> 24 UDP + Palmitoyllipoteichoic acid (n=24), linked, glucose substituted | cytosol | 2.4.1.52 | 1613_._167_._peg_._409 or 1613_._167_._peg_._410 | -
rxn05457_c: [Acyl-carrier-protein] acetyltransferase | CoA + Myristoyl-ACP <=> Myristoyl-CoA + ACP | cytosol | - | 1613_._167_._peg_._540 | -
rxn05459_c: stearyl-ACP:[acyl-carrier-protein] transferase | CoA + H+ + Octodecanoyl-ACP <=> strcoa + ACP | cytosol | 2.3.1.3 | 1613_._167_._peg_._540 | -
rxn05453_c: 13-methyl-tetra-decanoyl-ACP:[acyl-carrier-protein] transferase | CoA + 2 H+ + 13-methyl-tetra-decanoyl-ACP <=> fa3coa + ACP | cytosol | 2.3.1.0 | 1613_._167_._peg_._540 | -
rxn05358_c: 2-methylbutanoyl-CoA:[acyl-carrier-protein] transferase | 2-Methylbutyryl-CoA + ACP <=> CoA + H+ + 2-methylbutyryl-ACP | cytosol | 2.3.1.0 | 1613_._167_._peg_._540 | -
rxn05359_c: 4-methyl-3-oxo-hexanoyl-ACP:malonyl-[acyl-carrier-protein] C-acyltransferase (decarboxylating) | Malonyl-acyl-carrierprotein- + 2-methylbutyryl-ACP => CO2 + ACP + 4-methyl-3-oxo-hexanoyl-ACP | cytosol | 2.3.1.0 | 1613_._167_._peg_._538 and 1613_._167_._peg_._542 | -
rxn05408_c: 2-methylpropionyl-CoA:[acyl-carrier-protein] transferase | Isobutyryl-CoA + ACP <=> CoA + H+ + isobutyryl-ACP | cytosol | 2.3.1.0 | 1613_._167_._peg_._540 | -
rxn05409_c: 2-methylpropionyl-ACP:malonyl-[acyl-carrier-protein] C-acyltransferase (decarboxylating) | Malonyl-acyl-carrierprotein- + isobutyryl-ACP => CO2 + ACP + 4-methyl-3-oxo-pentanoyl-ACP | cytosol | 2.3.1.0 | 1613_._167_._peg_._538 and 1613_._167_._peg_._542 | -
rxn05452_c: 14-methyl-hexa-decanoyl-ACP:[acyl-carrier-protein] transferase | CoA + 2 H+ + 14-methyl-hexa-decanoyl-ACP <=> fa12coa + ACP | cytosol | 2.3.1.0 | 1613_._167_._peg_._540 | -
rxn10215_c: anteisoheptadecanoyl-1-acylglycerol-3-phosphate O-acyltransferase | fa12coa + 1-anteisoheptadecanoyl-sn-glycerol 3-phosphate => CoA + H+ + 1,2-dianteisoheptadecanoyl-sn-glycerol 3-phosphate | cytosol | 2.3.1.51 | - | -
rxn10254_c: anteisoheptadecanoyl-Diacylglycerol kinase | ATP + 1,2-Dianteisoheptadecanoyl-sn-glycerol <=> ADP + 1,2-dianteisoheptadecanoyl-sn-glycerol 3-phosphate | cytosol | 2.7.1.107 | 1613_._167_._peg_._1948 | -
rxn10221_c: anteisoheptadecanoyl-phosphatidate cytidylyltransferase | CTP + 1,2-dianteisoheptadecanoyl-sn-glycerol 3-phosphate <=> PPi + H+ + CDP-1,2-dianteisoheptadecanoylglycerol | cytosol | 2.7.7.41 | 1613_._167_._peg_._334 | -
rxn10260_c: anteisoheptadecanoyl-CDPdiacylglycerol:sn-glycerol-3-phosphate 3-phosphatidyltransferase | Glycerol-3-phosphate + CDP-1,2-dianteisoheptadecanoylglycerol <=> CMP + Dianteisoheptadecanoylphosphatidylglycerophosphate | cytosol | 2.7.8.5 | 1613_._167_._peg_._2120 | -
rxn10266_c: anteisoheptadecanoyl-Phosphatidylglycerophosphate phosphohydrolase | H2O + Dianteisoheptadecanoylphosphatidylglycerophosphate => Phosphate + H+ + Dianteisoheptadecanoylphosphatidylglycerol | cytosol | 3.1.3.27 | - | -
rxn10338_c: anteisoheptadecanoyl-cardiolipin synthase | 2 Dianteisoheptadecanoylphosphatidylglycerol => Glycerol + Anteisoheptadecanoylcardiolipin (B. subtilis) | cytosol | - | - | -
rxn08669_c: Glycerophosphodiester phosphodiesterase (Glycerophosphoglycerol) | H2O + Glycerophosphoglycerol <=> H+ + Glycerol-3-phosphate + Glycerol | cytosol | 3.1.4.46 | 1613_._167_._peg_._23 or 1613_._167_._peg_._912 | -
rxn10262_c: isopentadecanoyl-CDPdiacylglycerol:sn-glycerol-3-phosphate 3-phosphatidyltransferase | Glycerol-3-phosphate + CDP-1,2-diisopentadecanoylglycerol <=> CMP + Diisopentadecanoylphosphatidylglycerophosphate | cytosol | 2.7.8.5 | 1613_._167_._peg_._2120 | -
rxn10263_c: anteisopentadecanoyl-CDPdiacylglycerol:sn-glycerol-3-phosphate 3-phosphatidyltransferase | Glycerol-3-phosphate + CDP-1,2-dianteisopentadecanoylglycerol <=> CMP + Dianteisopentadecanoylphosphatidylglycerophosphate | cytosol | 2.7.8.5 | 1613_._167_._peg_._2120 | -
rxn09111_c: Phosphatidylglycerol synthase (n-C16:0) | Glycerol-3-phosphate + CDP-1,2-dihexadecanoylglycerol <=> CMP + Phosphatidylglycerophosphate dihexadecanoyl | cytosol | 2.7.8.5 | 1613_._167_._peg_._2120 | -
rxn09114_c: Phosphatidylglycerol synthase (n-C18:1) | Glycerol-3-phosphate + CDP-1,2-dioctadec-11-enoylglycerol <=> CMP + Phosphatidylglycerophosphate dioctadec-11-enoyl | cytosol | 2.7.8.5 | 1613_._167_._peg_._2120 | -
rxn10264_c: isohexadecanoyl-CDPdiacylglycerol:sn-glycerol-3-phosphate 3-phosphatidyltransferase | Glycerol-3-phosphate + CDP-1,2-diisohexadecanoylglycerol <=> CMP + Diisohexadecanoylphosphatidylglycerophosphate | cytosol | 2.7.8.5 | 1613_._167_._peg_._2120 | -
rxn09113_c: Phosphatidylglycerol synthase (n-C18:0) | Glycerol-3-phosphate + CDP-1,2-dioctadecanoylglycerol <=> CMP + Phosphatidylglycerophosphate dioctadecanoyl | cytosol | 2.7.8.5 | 1613_._167_._peg_._2120 | -
rxn09110_c: Phosphatidylglycerol synthase (n-C14:1) | Glycerol-3-phosphate + CDP-1,2-ditetradec-7-enoylglycerol <=> CMP + Phosphatidylglycerophosphate ditetradec-7-enoyl | cytosol | 2.7.8.5 | 1613_._167_._peg_._2120 | -
rxn09109_c: Phosphatidylglycerol synthase (n-C14:0) | Glycerol-3-phosphate + CDP-1,2-ditetradecanoylglycerol <=> CMP + Phosphatidylglycerophosphate ditetradecanoyl | cytosol | 2.7.8.5 | 1613_._167_._peg_._2120 | -
rxn10259_c: isoheptadecanoyl-CDPdiacylglycerol:sn-glycerol-3-phosphate 3-phosphatidyltransferase | Glycerol-3-phosphate + CDP-1,2-diisoheptadecanoylglycerol <=> CMP + Diisoheptadecanoylphosphatidylglycerophosphate | cytosol | 2.7.8.5 | 1613_._167_._peg_._2120 | -
rxn10265_c: isoheptadecanoyl-Phosphatidylglycerophosphate phosphohydrolase | H2O + Diisoheptadecanoylphosphatidylglycerophosphate => Phosphate + H+ + Diisoheptadecanoylphosphatidylglycerol | cytosol | 3.1.3.27 | - | -
rxn10337_c: isoheptadecanoyl-cardiolipin synthase | 2 Diisoheptadecanoylphosphatidylglycerol => Glycerol + Isoheptadecanoylcardiolipin (B. subtilis) | cytosol | - | - | -
rxn10261_c: isotetradecanoyl-CDPdiacylglycerol:sn-glycerol-3-phosphate 3-phosphatidyltransferase | Glycerol-3-phosphate + CDP-1,2-diisotetradecanoylglycerol <=> CMP + Diisotetradecanoylphosphatidylglycerophosphate | cytosol | 2.7.8.5 | 1613_._167_._peg_._2120 | -
rxn09108_c: Phosphatidylglycerol synthase (n-C12:0) | Glycerol-3-phosphate + CDP-1,2-didodecanoylglycerol <=> CMP + Phosphatidylglycerophosphate didodecanoyl | cytosol | 2.7.8.5 | 1613_._167_._peg_._2120 | -
rxn09112_c: Phosphatidylglycerol synthase (n-C16:1) | Glycerol-3-phosphate + CDP-1,2-dihexadec-9-enoylglycerol <=> CMP + Phosphatidylglycerophosphate dihexadec-9-enoyl | cytosol | 2.7.8.5 | 1613_._167_._peg_._2120 | -
rxn08822_c: Lysophospholipase L2 (2-acylglycerophosphotidate, n-C18:0) | 2 H+ + Glycerol-3-phosphate + ocdca => H2O + 2-octadecanoyl-sn-glycerol 3-phosphate | cytosol | 3.1.1.5 | - | -
rxn09128_c: Phospholipase A1 (phosphatidate, n-C18:0) (periplasm) | H+ + ocdca + 2-octadecanoyl-sn-glycerol 3-phosphate => H2O + 1,2-dioctadecanoyl-sn-glycerol 3-phosphate | cytosol | 3.1.1.32 | - | -
rxn08311_c: CDP-diacylglycerol synthetase (n-C18:0) | CTP + 1,2-dioctadecanoyl-sn-glycerol 3-phosphate <=> PPi + H+ + CDP-1,2-dioctadecanoylglycerol | cytosol | 2.7.7.41 | 1613_._167_._peg_._334 | -
rxn08299_c: diacylglycerol kinase (n-C18:0) | ATP + 1,2-Diacyl-sn-glycerol dioctadecanoyl <=> ADP + 1,2-dioctadecanoyl-sn-glycerol 3-phosphate | cytosol | 2.7.1.107 | 1613_._167_._peg_._1948 | -
rxn10205_c: isoheptadecanoyl-glycerol-3-phosphate O-acyltransferase | Glycerol-3-phosphate + fa11coa => CoA + 1-isoheptadecanoyl-sn-glycerol 3-phosphate | cytosol | 2.3.1.15 | - | -
rxn10214_c: isoheptadecanoyl-1-acylglycerol-3-phosphate O-acyltransferase | fa11coa + 1-isoheptadecanoyl-sn-glycerol 3-phosphate => CoA + H+ + 1,2-diisoheptadecanoyl-sn-glycerol 3-phosphate | cytosol | 2.3.1.51 | - | -
rxn10253_c: isoheptadecanoyl-Diacylglycerol kinase | ATP + 1,2-Diisoheptadecanoyl-sn-glycerol <=> ADP + 1,2-diisoheptadecanoyl-sn-glycerol 3-phosphate | cytosol | 2.7.1.107 | 1613_._167_._peg_._1948 | -
rxn10220_c: isoheptadecanoyl-phosphatidate cytidylyltransferase | CTP + 1,2-diisoheptadecanoyl-sn-glycerol 3-phosphate <=> PPi + H+ + CDP-1,2-diisoheptadecanoylglycerol | cytosol | 2.7.7.41 | 1613_._167_._peg_._334 | -
rxn10226_c: isoheptadecanoyl-CDPdiacylglycerol-serine O-phosphatidyltransferase | L-Serine + CDP-1,2-diisoheptadecanoylglycerol => CMP + 2 H+ + Diisoheptadecanoylphosphatidylserine | cytosol | 2.7.8.8 | - | -
rxn10232_c: isoheptadecanoyl-phosphatidylserine decarboxylase | 2 H+ + Diisoheptadecanoylphosphatidylserine => CO2 + Diisoheptadecanoylphosphatidylethanolamine | cytosol | 4.1.1.65 | - | -
rxn10206_c: anteisoheptadecanoyl-glycerol-3-phosphate O-acyltransferase | Glycerol-3-phosphate + fa12coa => CoA + 1-anteisoheptadecanoyl-sn-glycerol 3-phosphate | cytosol | 2.3.1.15 | - | -
rxn10227_c: anteisoheptadecanoyl-CDPdiacylglycerol-serine O-phosphatidyltransferase | L-Serine + CDP-1,2-dianteisoheptadecanoylglycerol => CMP + 2 H+ + Dianteisoheptadecanoylphosphatidylserine | cytosol | 2.7.8.8 | - | -
rxn10233_c: anteisoheptadecanoyl-phosphatidylserine decarboxylase | 2 H+ + Dianteisoheptadecanoylphosphatidylserine => CO2 + Dianteisoheptadecanoylphosphatidylethanolamine | cytosol | 4.1.1.65 | - | -
rxn05451_c: 12-methyl-tetra-decanoyl-ACP:[acyl-carrier-protein] transferase | CoA + 2 H+ + 12-methyl-tetra-decanoyl-ACP <=> fa4coa + ACP | cytosol | 2.3.1.0 | 1613_._167_._peg_._540 | -
rxn05455_c: 12-methyl-tridecanoyl-ACP:[acyl-carrier-protein] transferase | CoA + 2 H+ + 12-methyl-tridecanoyl-ACP <=> fa1coa + ACP | cytosol | 2.3.1.0 | 1613_._167_._peg_._540 | -
rxn05454_c: 15-methyl-hexa-decanoyl-ACP:[acyl-carrier-protein] transferase | CoA + 2 H+ + 15-methyl-hexa-decanoyl-ACP <=> fa11coa + ACP | cytosol | 2.3.1.0 | 1613_._167_._peg_._540 | -
rxn05456_c: 14-methyl-pentadecanoyl-ACP:[acyl-carrier-protein] transferase | CoA + 2 H+ + 14-methyl-pentadecanoyl-ACP <=> fa6coa + ACP | cytosol | 2.3.1.0 | 1613_._167_._peg_._540 | -
rxn05383_c: 3-methylbutanoyl-CoA:[acyl-carrier-protein] transferase | Isovaleryl-CoA + ACP <=> CoA + H+ + isovaleryl-ACP | cytosol | 2.3.1.0 | 1613_._167_._peg_._540 | -
rxn05384_c: 3-methylbutanoyl-ACP:malonyl-[acyl-carrier-protein] C-acyltransferase (decarboxylating) | Malonyl-acyl-carrierprotein- + isovaleryl-ACP => CO2 + ACP + 5-methyl-3-oxo-hexanoyl-ACP | cytosol | 2.3.1.0 | 1613_._167_._peg_._538 and 1613_._167_._peg_._542 | -
rxn05385_c: 5-methyl-3-oxo-hexanoyl-ACP:NADP+ oxidoreductase | NADPH + H+ + 5-methyl-3-oxo-hexanoyl-ACP => NADP + 5-methyl-3-hydroxy-hexanoyl-ACP | cytosol | 1.1.1.0 | - | -
rxn05386_c: 5-methyl-3-hydroxy-hexanoyl-ACP hydro-lyase | 5-methyl-3-hydroxy-hexanoyl-ACP => H2O + 5-methyl-trans-hex-2-enoyl-ACP | cytosol | 4.2.1.0 | - | -
rxn05439_c: 5-methyl-trans-hex-2-enoyl-ACP:NAD+ oxidoreductase (A-specific) | NADH + H+ + 5-methyl-trans-hex-2-enoyl-ACP => NAD + 5-methyl-hexanoyl-ACP | cytosol | 1.3.1.0 | 1613_._167_._peg_._532 | -
rxn05388_c: 5-methyl-hexanoyl-ACP:malonyl-[acyl-carrier-protein] C-acyltransferase (decarboxylating) | Malonyl-acyl-carrierprotein- + 5-methyl-hexanoyl-ACP => CO2 + ACP + 7-methyl-3-oxo-octanoyl-ACP | cytosol | 2.3.1.0 | 1613_._167_._peg_._538 and 1613_._167_._peg_._542 | -
rxn05389_c: 7-methyl-3-oxo-octanoyl-ACP:NADP+ oxidoreductase | NADPH + H+ + 7-methyl-3-oxo-octanoyl-ACP => NADP + 7-methyl-3-hydroxy-octanoyl-ACP | cytosol | 1.1.1.0 | - | -
rxn05390_c: 7-methyl-3-hydroxy-octanoyl-ACP hydro-lyase | 7-methyl-3-hydroxy-octanoyl-ACP => H2O + 7-methyl-trans-oct-2-enoyl-ACP | cytosol | 4.2.1.0 | - | -
rxn05440_c: 7-methyl-trans-oct-2-enoyl-ACP:NAD+ oxidoreductase (A-specific) | NADH + H+ + 7-methyl-trans-oct-2-enoyl-ACP => NAD + 7-methyl-octanoyl-ACP | cytosol | 1.3.1.0 | 1613_._167_._peg_._532 | -
rxn05392_c: 7-methyl-octanoyl-ACP:malonyl-[acyl-carrier-protein] C-acyltransferase (decarboxylating) | Malonyl-acyl-carrierprotein- + 7-methyl-octanoyl-ACP => CO2 + ACP + 9-methyl-3-oxo-decanoyl-ACP | cytosol | 2.3.1.0 | 1613_._167_._peg_._538 and 1613_._167_._peg_._542 | -
rxn05393_c: 9-methyl-3-oxo-decanoyl-ACP:NADP+ oxidoreductase | NADPH + H+ + 9-methyl-3-oxo-decanoyl-ACP => NADP + 9-methyl-3-hydroxy-decanoyl-ACP | cytosol | 1.1.1.0 | - | -
rxn05394_c: 9-methyl-3-hydroxy-decanoyl-ACP hydro-lyase | 9-methyl-3-hydroxy-decanoyl-ACP => H2O + 9-methyl-trans-dec-2-enoyl-ACP | cytosol | 4.2.1.0 | - | -
rxn05441_c: 9-methyl-trans-dec-2-enoyl-ACP:NAD+ oxidoreductase (A-specific) | NADH + H+ + 9-methyl-trans-dec-2-enoyl-ACP => NAD + 9-methyl-decanoyl-ACP | cytosol | 1.3.1.0 | 1613_._167_._peg_._532 | -
rxn05396_c: 9-methyl-decanoyl-ACP:malonyl-[acyl-carrier-protein] C-acyltransferase (decarboxylating) | Malonyl-acyl-carrierprotein- + 9-methyl-decanoyl-ACP => CO2 + ACP + 11-methyl-3-oxo-dodecanoyl-ACP | cytosol | 2.3.1.0 | 1613_._167_._peg_._538 and 1613_._167_._peg_._542 | -
rxn05397_c: 11-methyl-3-oxo-dodecanoyl-ACP:NADP+ oxidoreductase | NADPH + H+ + 11-methyl-3-oxo-dodecanoyl-ACP => NADP + 11-methyl-3-hydroxy-dodecanoyl-ACP | cytosol | 1.1.1.0 | - | -
rxn05398_c: 11-methyl-3-hydroxy-dodecanoyl-ACP hydro-lyase | 11-methyl-3-hydroxy-dodecanoyl-ACP => H2O + 11-methyl-trans-dodec-2-enoyl-ACP | cytosol | 4.2.1.0 | - | -
rxn05442_c: 11-methyl-trans-dodec-2-enoyl-ACP:NAD+ oxidoreductase (A-specific) | NADH + H+ + 11-methyl-trans-dodec-2-enoyl-ACP => NAD + 11-methyl-dodecanoyl-ACP | cytosol | 1.3.1.0 | 1613_._167_._peg_._532 | -
rxn05400_c: 11-methyl-dodecanoyl-ACP:malonyl-[acyl-carrier-protein] C-acyltransferase (decarboxylating) | Malonyl-acyl-carrierprotein- + 11-methyl-dodecanoyl-ACP => CO2 + ACP + 13-methyl-3-oxo-tetra-decanoyl-ACP | cytosol | 2.3.1.0 | 1613_._167_._peg_._538 and 1613_._167_._peg_._542 | -
rxn05401_c: 13-methyl-3-oxo-tetra-decanoyl-ACP:NADP+ oxidoreductase | NADPH + H+ + 13-methyl-3-oxo-tetra-decanoyl-ACP => NADP + 13-methyl-3-hydroxy-tetra-decanoyl-ACP | cytosol | 1.1.1.0 | - | -
rxn05402_c: 13-methyl-3-hydroxy-tetra-decanoyl-ACP hydro-lyase | 13-methyl-3-hydroxy-tetra-decanoyl-ACP => H2O + 13-methyl-trans-tetra-dec-2-enoyl-ACP | cytosol | 4.2.1.0 | - | -
rxn05443_c: 13-methyl-trans-tetra-dec-2-enoyl-ACP:NAD+ oxidoreductase (A-specific) | NADH + H+ + 13-methyl-trans-tetra-dec-2-enoyl-ACP => NAD + 13-methyl-tetra-decanoyl-ACP | cytosol | 1.3.1.0 | 1613_._167_._peg_._532 | -
rxn05404_c: 13-methyl-tetra-decanoyl-ACP:malonyl-[acyl-carrier-protein] C-acyltransferase (decarboxylating) | Malonyl-acyl-carrierprotein- + 13-methyl-tetra-decanoyl-ACP => CO2 + ACP + 15-methyl-3-oxo-hexa-decanoyl-ACP | cytosol | 2.3.1.0 | 1613_._167_._peg_._538 and 1613_._167_._peg_._542 | -
rxn05405_c: 15-methyl-3-oxo-hexa-decanoyl-ACP:NADP+ oxidoreductase | NADPH + H+ + 15-methyl-3-oxo-hexa-decanoyl-ACP => NADP + 15-methyl-3-hydroxy-hexa-decanoyl-ACP | cytosol | 1.1.1.0 | - | -
rxn05406_c: 15-methyl-3-hydroxy-hexa-decanoyl-ACP hydro-lyase | 15-methyl-3-hydroxy-hexa-decanoyl-ACP => H2O + 15-methyl-trans-hexa-dec-2-enoyl-ACP | cytosol | 4.2.1.0 | - | -
rxn05444_c: 15-methyl-trans-hexa-dec-2-enoyl-ACP:NAD+ oxidoreductase (A-specific) | NADH + H+ + 15-methyl-trans-hexa-dec-2-enoyl-ACP => NAD + 15-methyl-hexa-decanoyl-ACP | cytosol | 1.3.1.0 | 1613_._167_._peg_._532 | -
rxn05360_c: 4-methyl-3-oxo-hexanoyl-ACP:NADP+ oxidoreductase | NADPH + H+ + 4-methyl-3-oxo-hexanoyl-ACP => NADP + 4-methyl-3-hydroxy-hexanoyl-ACP | cytosol | 1.1.1.0 | - | -
rxn05361_c: 4-methyl-3-hydroxy-hexanoyl-ACP hydro-lyase | 4-methyl-3-hydroxy-hexanoyl-ACP => H2O + 4-methyl-trans-hex-2-enoyl-ACP | cytosol | 4.2.1.0 | - | -
rxn05433_c: 4-methyl-trans-hex-2-enoyl-ACP:NAD+ oxidoreductase (A-specific) | NADH + H+ + 4-methyl-trans-hex-2-enoyl-ACP => NAD + 4-methyl-hexanoyl-ACP | cytosol | 1.3.1.0 | 1613_._167_._peg_._532 | -
rxn05363_c: 4-methyl-hexanoyl-ACP:malonyl-[acyl-carrier-protein] C-acyltransferase (decarboxylating) | Malonyl-acyl-carrierprotein- + 4-methyl-hexanoyl-ACP => CO2 + ACP + 6-methyl-3-oxo-octanoyl-ACP | cytosol | 2.3.1.0 | 1613_._167_._peg_._538 and 1613_._167_._peg_._542 | -
rxn05364_c: 6-methyl-3-oxo-octanoyl-ACP:NADP+ oxidoreductase | NADPH + H+ + 6-methyl-3-oxo-octanoyl-ACP => NADP + 6-methyl-3-hydroxy-octanoyl-ACP | cytosol | 1.1.1.0 | - | -
rxn05365_c: 6-methyl-3-hydroxy-octanoyl-ACP hydro-lyase | 6-methyl-3-hydroxy-octanoyl-ACP => H2O + 6-methyl-trans-oct-2-enoyl-ACP | cytosol | 4.2.1.0 | - | -
rxn05434_c: 6-methyl-trans-oct-2-enoyl-ACP:NAD+ oxidoreductase (A-specific) | NADH + H+ + 6-methyl-trans-oct-2-enoyl-ACP => NAD + 6-methyl-octanoyl-ACP | cytosol | 1.3.1.0 | 1613_._167_._peg_._532 | -
rxn05367_c: 6-methyl-octanoyl-ACP:malonyl-[acyl-carrier-protein] C-acyltransferase (decarboxylating) | Malonyl-acyl-carrierprotein- + 6-methyl-octanoyl-ACP => CO2 + ACP + 8-methyl-3-oxo-decanoyl-ACP | cytosol | 2.3.1.0 | 1613_._167_._peg_._538 and 1613_._167_._peg_._542 | -
rxn05368_c: 8-methyl-3-oxo-decanoyl-ACP:NADP+ oxidoreductase | NADPH + H+ + 8-methyl-3-oxo-decanoyl-ACP => NADP + 8-methyl-3-hydroxy-decanoyl-ACP | cytosol | 1.1.1.0 | - | -
rxn05369_c: 8-methyl-3-hydroxy-decanoyl-ACP hydro-lyase | 8-methyl-3-hydroxy-decanoyl-ACP => H2O + 8-methyl-trans-dec-2-enoyl-ACP | cytosol | 4.2.1.0 | - | -
rxn05435_c: 8-methyl-trans-dec-2-enoyl-ACP:NAD+ oxidoreductase (A-specific) | NADH + H+ + 8-methyl-trans-dec-2-enoyl-ACP => NAD + 8-methyl-decanoyl-ACP | cytosol | 1.3.1.0 | 1613_._167_._peg_._532 | -
rxn05371_c: 8-methyl-decanoyl-ACP:malonyl-[acyl-carrier-protein] C-acyltransferase (decarboxylating) | Malonyl-acyl-carrierprotein- + 8-methyl-decanoyl-ACP => CO2 + ACP + 10-methyl-3-oxo-dodecanoyl-ACP | cytosol | 2.3.1.0 | 1613_._167_._peg_._538 and 1613_._167_._peg_._542 | -
rxn05372_c: 10-methyl-3-oxo-dodecanoyl-ACP:NADP+ oxidoreductase | NADPH + H+ + 10-methyl-3-oxo-dodecanoyl-ACP => NADP + 10-methyl-3-hydroxy-dodecanoyl-ACP | cytosol | 1.1.1.0 | - | -
rxn05373_c: 10-methyl-3-hydroxy-dodecanoyl-ACP hydro-lyase | 10-methyl-3-hydroxy-dodecanoyl-ACP => H2O + 10-methyl-trans-dodec-2-enoyl-ACP | cytosol | 4.2.1.0 | - | -
rxn05436_c: 10-methyl-trans-dodec-2-enoyl-ACP:NAD+ oxidoreductase (A-specific) | NADH + H+ + 10-methyl-trans-dodec-2-enoyl-ACP => NAD + 10-methyl-dodecanoyl-ACP | cytosol | 1.3.1.0 | 1613_._167_._peg_._532 | -
rxn05375_c: 10-methyl-dodecanoyl-ACP:malonyl-[acyl-carrier-protein] C-acyltransferase (decarboxylating) | Malonyl-acyl-carrierprotein- + 10-methyl-dodecanoyl-ACP => CO2 + ACP + 12-methyl-3-oxo-tetra-decanoyl-ACP | cytosol | 2.3.1.0 | 1613_._167_._peg_._538 and 1613_._167_._peg_._542 | -
rxn05376_c: 12-methyl-3-oxo-tetra-decanoyl-ACP:NADP+ oxidoreductase | NADPH + H+ + 12-methyl-3-oxo-tetra-decanoyl-ACP => NADP + 12-methyl-3-hydroxy-tetra-decanoyl-ACP | cytosol | 1.1.1.0 | - | -
rxn05377_c: 12-methyl-3-hydroxy-tetra-decanoyl-ACP hydro-lyase | 12-methyl-3-hydroxy-tetra-decanoyl-ACP => H2O + 12-methyl-trans-tetra-dec-2-enoyl-ACP | cytosol | 4.2.1.0 | - | -
rxn05437_c: 12-methyl-trans-tetra-dec-2-enoyl-ACP:NAD+ oxidoreductase (A-specific) | NADH + H+ + 12-methyl-trans-tetra-dec-2-enoyl-ACP => NAD + 12-methyl-tetra-decanoyl-ACP | cytosol | 1.3.1.0 | 1613_._167_._peg_._532 | -
rxn05379_c: 12-methyl-tetra-decanoyl-ACP:malonyl-[acyl-carrier-protein] C-acyltransferase (decarboxylating) | Malonyl-acyl-carrierprotein- + 12-methyl-tetra-decanoyl-ACP => CO2 + ACP + 14-methyl-3-oxo-hexa-decanoyl-ACP | cytosol | 2.3.1.0 | 1613_._167_._peg_._538 and 1613_._167_._peg_._542 | -
rxn05380_c: 14-methyl-3-oxo-hexa-decanoyl-ACP:NADP+ oxidoreductase | NADPH + H+ + 14-methyl-3-oxo-hexa-decanoyl-ACP => NADP + 14-methyl-3-hydroxy-hexa-decanoyl-ACP | cytosol | 1.1.1.0 | - | -
rxn05381_c: 14-methyl-3-hydroxy-hexa-decanoyl-ACP hydro-lyase | 14-methyl-3-hydroxy-hexa-decanoyl-ACP => H2O + 14-methyl-trans-hexa-dec-2-enoyl-ACP | cytosol | 4.2.1.0 | - | -
rxn05438_c: 14-methyl-trans-hexa-dec-2-enoyl-ACP:NAD+ oxidoreductase (A-specific) | NADH + H+ + 14-methyl-trans-hexa-dec-2-enoyl-ACP => NAD + 14-methyl-hexa-decanoyl-ACP | cytosol | 1.3.1.0 | 1613_._167_._peg_._532 | -
rxn13783_c: DNA replication | => DNA replication | cytosol | - | (1613_._167_._peg_._1075 or 1613_._167_._peg_._1511) and 1613_._167_._peg_._1000 and 1613_._167_._peg_._1077 and 1613_._167_._peg_._1078 and 1613_._167_._peg_._1081 and 1613_._167_._peg_._1082 and 1613_._167_._peg_._1264 and 1613_._167_._peg_._131 and 1613_._167_._peg_._136 and 1613_._167_._peg_._137 and 1613_._167_._peg_._146 and 1613_._167_._peg_._1561 and 1613_._167_._peg_._1576 and 1613_._167_._peg_._2066 and 1613_._167_._peg_._2067 and 1613_._167_._peg_._2071 and 1613_._167_._peg_._564 and 1613_._167_._peg_._570 and 1613_._167_._peg_._822 | -
rxn03046_c: ATP:guanidinoethyyl-methyl-phosphate phosphotransferase | ATP + Guanidinoethyl methyl phosphate <=> ADP + H+ + N'-Phosphoguanidinoethyl methyl phosphate | cytosol | 2.7.3.7 | 1613_._167_._peg_._558 | -
rxn02898_c: O-Succinylbenzoyl-CoA 1,4-dihydroxy-2-naphthoate-lyase | Succinylbenzoyl-CoA => CoA + 1-4-Dihydroxy-2-naphthoate | cytosol | 4.1.3.36 | 1613_._167_._peg_._1402 | -
rxn00771_c: ATP:D-ribose-5-phosphate 1-phosphotransferase | ATP + H+ + ribose-5-phosphate <=> ADP + Ribose 1,5-bisphosphate | cytosol | 2.7.1.18 | 1613_._167_._peg_._250 | -
rxn10304_c: isopentadecanoyl-lipoteichoic acid synthesis (n=24), linked, glucose substituted | 24 UDP-glucose + Isopentadecanoyllipoteichoic acid (n=24), linked, unsubstituted <=> 24 UDP + Isopentadecanoyllipoteichoic acid (n=24), linked, glucose substituted | cytosol | 2.4.1.52 | 1613_._167_._peg_._409 or 1613_._167_._peg_._410 | -
rxn03463_c: rxn03463 | CMP-N-acetylneuraminate + GT1a <=> CMP + H+ + GQ1 | cytosol | 2.4.99.8 | 1613_._167_._peg_._1553 | -
rxn00816_c: Lactose galactohydrolase | H2O + LACT <=> D-Glucose + Galactose | cytosol | 3.2.1.108, 3.2.1.23 | 1613_._167_._peg_._608 or 1613_._167_._peg_._607 | -
rxn08934_c: Maltodextrin glucosidase (maltopentaose) | H2O + Maltopentaose <=> D-Glucose + Maltotetraose | cytosol | - | 1613_._167_._peg_._1708 | -
rxn08935_c: Maltodextrin glucosidase (maltohexaose) | H2O + Maltohexaose <=> D-Glucose + Maltopentaose | cytosol | - | 1613_._167_._peg_._1708 | -
rxn08933_c: Maltodextrin glucosidase (maltotetraose) | H2O + Maltotetraose <=> D-Glucose + Amylotriose | cytosol | - | 1613_._167_._peg_._1708 | -
rxn00223_c: D-glucose aldose-ketose-isomerase | D-Glucose <=> D-Fructose | cytosol | 5.3.1.5 | 1613_._167_._peg_._1118 or 1613_._167_._peg_._1958 or 1613_._167_._peg_._1972 or 1613_._167_._peg_._2157 or 1613_._167_._peg_._267 | -
rxn00547_c: ATP:D-fructose 6-phosphotransferase | ATP + D-Fructose <=> ADP + H+ + D-fructose-6-phosphate | cytosol | 2.7.1.1, 2.7.1.4 | 1613_._167_._peg_._1117 | -
rxn00557_c: ITP:D-fructose-6-phosphate 1-phosphotransferase | ITP + D-fructose-6-phosphate <=> H+ + IDP + D-fructose-1,6-bisphosphate | cytosol | 2.7.1.11 | 1613_._167_._peg_._1033 or 1613_._167_._peg_._1788 | -
rxn00556_c: UTP:D-fructose-6-phosphate 1-phosphotransferase | UTP + D-fructose-6-phosphate <=> UDP + H+ + D-fructose-1,6-bisphosphate | cytosol | 2.7.1.11 | 1613_._167_._peg_._1033 or 1613_._167_._peg_._1788 | -